Biosynthesis of nucleotide sugars - Thiocapsa sp. M50B4
KEGG pathway thim01250
Organism: Thiocapsa sp. M50B4 (Prokaryotes > Bacteria > other Gammaproteobacteria > Thiocapsa)
Genes are placed on KEGG's reference pathway by orthology. The organism may not use every step.
Class: Pathway map

UDP-MurNAc biosynthesis, Fru-6P => UDP-MurNAc (module M00995, complete in this genome)
(1) D-Fructose 6-phosphate => D-Glucosamine 6-phosphate. L-Glutamine + D-Fructose 6-phosphate <=> L-Glutamate + D-Glucosamine 6-phosphate (R00768, EC 2.6.1.16). Catalysed by glutamine---fructose-6-phosphate transaminase (isomerizing): glmS (KFB96_16170).
(2) D-Glucosamine 6-phosphate => alpha-D-Glucosamine 1-phosphate. alpha-D-Glucosamine 1-phosphate <=> D-Glucosamine 6-phosphate (R02060, EC 5.4.2.10). Catalysed by phosphoglucosamine mutase: glmM (KFB96_11405).
(3) alpha-D-Glucosamine 1-phosphate => N-Acetyl-alpha-D-glucosamine 1-phosphate. Acetyl-CoA + alpha-D-Glucosamine 1-phosphate <=> CoA + N-Acetyl-alpha-D-glucosamine 1-phosphate (R05332, EC 2.3.1.157). Catalysed by bifunctional UDP-N-acetylglucosamine pyrophosphorylase / glucosamine-1-phosphate N-acetyltransferase: glmU (KFB96_16175).
(4) N-Acetyl-alpha-D-glucosamine 1-phosphate => UDP-N-acetyl-alpha-D-glucosamine. UTP + N-Acetyl-alpha-D-glucosamine 1-phosphate <=> Diphosphate + UDP-N-acetyl-alpha-D-glucosamine (R00416, EC 2.7.7.23). Catalysed by bifunctional UDP-N-acetylglucosamine pyrophosphorylase / glucosamine-1-phosphate N-acetyltransferase: glmU.
(5) UDP-N-acetyl-alpha-D-glucosamine => UDP-N-acetyl-3-(1-carboxyvinyl)-D-glucosamine. Phosphoenolpyruvate + UDP-N-acetyl-alpha-D-glucosamine <=> UDP-N-acetyl-3-(1-carboxyvinyl)-D-glucosamine + Orthophosphate (R00660, EC 2.5.1.7). Catalysed by UDP-N-acetylglucosamine 1-carboxyvinyltransferase: murA (KFB96_15435).
(6) UDP-N-acetyl-3-(1-carboxyvinyl)-D-glucosamine => UDP-N-acetylmuramate. UDP-N-acetylmuramate + NAD+ <=> UDP-N-acetyl-3-(1-carboxyvinyl)-D-glucosamine + NADH + H+ (R03191, EC 1.3.1.98). Catalysed by UDP-N-acetylmuramate dehydrogenase: murB (KFB96_13690). Alternatively: UDP-N-acetylmuramate + NADP+ <=> UDP-N-acetyl-3-(1-carboxyvinyl)-D-glucosamine + NADPH + H+ (R03192, EC 1.3.1.98). Catalysed by UDP-N-acetylmuramate dehydrogenase: murB.

UDP-ManNAc3NAcA biosynthesis, UDP-GlcNAc => UDP-ManNAc3NAcA (module M01035, complete in this genome)
(1) UDP-N-acetyl-alpha-D-glucosamine => UDP-N-acetyl-2-amino-2-deoxy-D-glucuronate. UDP-N-acetyl-alpha-D-glucosamine + 2 NAD+ + H2O <=> UDP-N-acetyl-2-amino-2-deoxy-D-glucuronate + 2 NADH + 2 H+ (R00421, EC 1.1.1.136). Catalysed by UDP-N-acetyl-D-glucosamine/UDP-N-acetyl-D-galactosamine dehydrogenase: KFB96_07000, KFB96_07020, KFB96_07135.
(2) UDP-N-acetyl-2-amino-2-deoxy-D-glucuronate => UDP-2-acetamido-2-deoxy-alpha-D-ribo-hex-3-uluronate. UDP-N-acetyl-2-amino-2-deoxy-D-glucuronate + NAD+ <=> UDP-2-acetamido-2-deoxy-alpha-D-ribo-hex-3-uluronate + NADH + H+ (R10140, EC 1.1.1.335). Catalysed by UDP-N-acetyl-2-amino-2-deoxyglucuronate dehydrogenase: KFB96_04800.
(3) UDP-2-acetamido-2-deoxy-alpha-D-ribo-hex-3-uluronate => UDP-2-acetamido-3-amino-2,3-dideoxy-alpha-D-glucuronate. UDP-2-acetamido-2-deoxy-alpha-D-ribo-hex-3-uluronate + L-Glutamate <=> UDP-2-acetamido-3-amino-2,3-dideoxy-alpha-D-glucuronate + 2-Oxoglutarate (R10141, EC 2.6.1.98). Catalysed by UDP-2-acetamido-2-deoxy-ribo-hexuluronate aminotransferase: KFB96_12055.
(4) UDP-2-acetamido-3-amino-2,3-dideoxy-alpha-D-glucuronate => UDP-2,3-diacetamido-2,3-dideoxy-alpha-D-glucuronate. Acetyl-CoA + UDP-2-acetamido-3-amino-2,3-dideoxy-alpha-D-glucuronate <=> CoA + UDP-2,3-diacetamido-2,3-dideoxy-alpha-D-glucuronate (R10100, EC 2.3.1.201). Catalysed by UDP-2-acetamido-3-amino-2,3-dideoxy-glucuronate N-acetyltransferase: KFB96_04795.
(5) UDP-2,3-diacetamido-2,3-dideoxy-alpha-D-glucuronate <=> UDP-2,3-diacetamido-2,3-dideoxy-alpha-D-mannuronate (R09600, EC 5.1.3.23). Catalysed by UDP-GlcNAc3NAcA epimerase: wecB (KFB96_04765).

CMP-KDO biosynthesis, ribulose-5P => CMP-KDO (module M00063, complete in this genome)
(1) D-Ribulose 5-phosphate => D-Arabinose 5-phosphate. D-Arabinose 5-phosphate <=> D-Ribulose 5-phosphate (R01530, EC 5.3.1.13). Catalysed by arabinose-5-phosphate isomerase: KFB96_15470.
(2) D-Arabinose 5-phosphate => 3-Deoxy-D-manno-octulosonate 8-phosphate. 3-Deoxy-D-manno-octulosonate 8-phosphate + Orthophosphate <=> Phosphoenolpyruvate + D-Arabinose 5-phosphate + H2O (R03254, EC 2.5.1.55). Catalysed by 2-dehydro-3-deoxyphosphooctonate aldolase (KDO 8-P synthase): kdsA (KFB96_23650).
(3) 3-Deoxy-D-manno-octulosonate 8-phosphate => 3-Deoxy-D-manno-octulosonate. 3-Deoxy-D-manno-octulosonate 8-phosphate + H2O <=> 3-Deoxy-D-manno-octulosonate + Orthophosphate (R03350, EC 3.1.3.45). Catalysed by 3-deoxy-D-manno-octulosonate 8-phosphate phosphatase (KDO 8-P phosphatase): kdsC (KFB96_15480).
(4) 3-Deoxy-D-manno-octulosonate => CMP-3-deoxy-D-manno-octulosonate. CTP + 3-Deoxy-D-manno-octulosonate <=> Diphosphate + CMP-3-deoxy-D-manno-octulosonate (R03351, EC 2.7.7.38). Catalysed by 3-deoxy-manno-octulosonate cytidylyltransferase (CMP-KDO synthetase): kdsB (KFB96_10285).

dTDP-L-Rha biosynthesis, Glc-1P => dTDP-L-Rha (module M00793, complete in this genome)
(1) D-Glucose 1-phosphate => dTDP-glucose. dTTP + D-Glucose 1-phosphate <=> Diphosphate + dTDP-glucose (R02328, EC 2.7.7.24). Catalysed by glucose-1-phosphate thymidylyltransferase: rfbA (KFB96_13960).
(2) dTDP-glucose => dTDP-4-oxo-6-deoxy-D-glucose. dTDP-glucose <=> dTDP-4-oxo-6-deoxy-D-glucose + H2O (R06513, EC 4.2.1.46). Catalysed by dTDP-glucose 4,6-dehydratase: rfbB (KFB96_13965).
(3) dTDP-4-oxo-6-deoxy-D-glucose <=> dTDP-4-dehydro-beta-L-rhamnose (R06514, EC 5.1.3.13). Catalysed by dTDP-4-dehydrorhamnose 3,5-epimerase: KFB96_07725, rfbC (KFB96_13955).
(4) dTDP-4-dehydro-beta-L-rhamnose => dTDP-L-rhamnose. dTDP-L-rhamnose + NADP+ <=> dTDP-4-dehydro-beta-L-rhamnose + NADPH + H+ (R02777, EC 1.1.1.133). Catalysed by dTDP-4-dehydrorhamnose reductase: rfbD (KFB96_13950).

UDP-GalNAcA biosynthesis, UDP-GlcNAc => UDP-GalNAcA (module M01036, complete in this genome)
(1) UDP-N-acetyl-alpha-D-glucosamine => UDP-N-acetyl-2-amino-2-deoxy-D-glucuronate. Reaction R00421 (KFB96_07000, KFB96_07020, KFB96_07135), as in step 1 of module M01035.
(2) UDP-N-acetyl-2-amino-2-deoxy-D-glucuronate <=> UDP-N-acetyl-D-galactosaminuronic acid (R08706, EC 5.1.3.45). Catalysed by UDP-N-acetylglucosamine/UDP-N-acetyl-alpha-D-glucosaminouronate 4-epimerase: tviC (KFB96_07025), tviC (KFB96_07155).
(3) From the substrate of step 1: UDP-N-acetyl-alpha-D-glucosamine <=> UDP-N-acetyl-D-galactosamine (R00418, EC 5.1.3.7). Catalysed by UDP-N-acetylglucosamine/UDP-N-acetyl-alpha-D-glucosaminouronate 4-epimerase: tviC.
(4) UDP-N-acetyl-D-galactosamine => UDP-N-acetyl-D-galactosaminuronic acid. UDP-N-acetyl-D-galactosamine + 2 NAD+ + H2O <=> UDP-N-acetyl-D-galactosaminuronic acid + 2 NADH + 2 H+ (R06894, EC 1.1.1.-). Catalysed by UDP-N-acetyl-D-glucosamine/UDP-N-acetyl-D-galactosamine dehydrogenase: KFB96_07000, KFB96_07020, KFB96_07135.

UDP-Glc biosynthesis, Glc => UDP-Glc (module M00549, complete in this genome)
(1) alpha-D-Glucose => alpha-D-Glucose 6-phosphate. ATP + alpha-D-Glucose <=> ADP + alpha-D-Glucose 6-phosphate (R01786, EC 2.7.1.2). Catalysed by glucokinase: glk (KFB96_09255).
(2) alpha-D-Glucose 6-phosphate => D-Glucose 1-phosphate. D-Glucose 1-phosphate <=> alpha-D-Glucose 6-phosphate (R00959, EC 5.4.2.2). Catalysed by phosphoglucomutase: KFB96_23475; phosphomannomutase / phosphoglucomutase: KFB96_17930.
(3) D-Glucose 1-phosphate => UDP-glucose. UTP + D-Glucose 1-phosphate <=> Diphosphate + UDP-glucose (R00289, EC 2.7.7.9). Catalysed by UTP--glucose-1-phosphate uridylyltransferase: galU (KFB96_12745).

GDP-Man biosynthesis, Fru-6P => GDP-Man (module M01000, complete in this genome)
(1) D-Fructose 6-phosphate <=> D-Mannose 6-phosphate. D-Mannose 6-phosphate <=> D-Fructose 6-phosphate (R00772, EC 5.3.1.8). Catalysed by mannose-1-phosphate guanylyltransferase / mannose-6-phosphate isomerase: KFB96_00690.
(2) D-Mannose 6-phosphate <=> D-Mannose 1-phosphate (R01818, EC 5.4.2.8). Catalysed by phosphomannomutase: KFB96_15540; phosphomannomutase / phosphoglucomutase: KFB96_17930.
(3) D-Mannose 1-phosphate => GDP-mannose. GTP + D-Mannose 1-phosphate <=> Diphosphate + GDP-mannose (R00885, EC 2.7.7.13). Catalysed by mannose-1-phosphate guanylyltransferase / mannose-6-phosphate isomerase: KFB96_00690.

GDP-L-Fuc biosynthesis, GDP-Man => GDP-L-Fuc (module M01016, complete in this genome)
(1) GDP-mannose => GDP-4-dehydro-6-deoxy-D-mannose. GDP-mannose <=> GDP-4-dehydro-6-deoxy-D-mannose + H2O (R00888, EC 4.2.1.47). Catalysed by GDPmannose 4,6-dehydratase: KFB96_06460, gmd (KFB96_24090).
(2) GDP-4-dehydro-6-deoxy-D-mannose => GDP-L-fucose. GDP-L-fucose + NADP+ <=> GDP-4-dehydro-6-deoxy-D-mannose + NADPH + H+ (R05692, EC 1.1.1.271). Catalysed by GDP-L-fucose synthase: KFB96_24085.

UDP-GlcA/GalA biosynthesis, UDP-Glc => UDP-GlcA => UDP-GalA (module M00999, complete in this genome)
(1) UDP-glucose => UDP-glucuronate. UDP-glucose + H2O + 2 NAD+ <=> UDP-glucuronate + 2 NADH + 2 H+ (R00286, EC 1.1.1.22). Catalysed by UDPglucose 6-dehydrogenase: KFB96_07740, KFB96_09900.
(2) UDP-glucuronate <=> UDP-D-galacturonate (R01385, EC 5.1.3.6). Catalysed by UDP-glucuronate 4-epimerase: KFB96_01295.

ADP-LDmanHep biosynthesis, sedoheptulose-7P => ADP-LDmanHep (module M00064, partly present)
(1) Sedoheptulose 7-phosphate <=> D-glycero-beta-D-manno-Heptose 7-phosphate (R05645, EC 5.3.1.28). Catalysed by D-sedoheptulose 7-phosphate isomerase: KFB96_19455.
(2) D-glycero-beta-D-manno-Heptose 7-phosphate => D-glycero-beta-D-manno-Heptose 1,7-bisphosphate. ATP + D-glycero-beta-D-manno-Heptose 7-phosphate <=> ADP + D-glycero-beta-D-manno-Heptose 1,7-bisphosphate (R05646, EC 2.7.1.167). Catalysed by D-beta-D-heptose 7-phosphate kinase / D-beta-D-heptose 1-phosphate adenosyltransferase: hldE (KFB96_19310).
(3) D-glycero-beta-D-manno-Heptose 1,7-bisphosphate => D-glycero-beta-D-manno-Heptose 1-phosphate. D-glycero-beta-D-manno-Heptose 1,7-bisphosphate + H2O <=> D-glycero-beta-D-manno-Heptose 1-phosphate + Orthophosphate (R05647, EC 3.1.3.82). Catalysed by D-glycero-D-manno-heptose 1,7-bisphosphate phosphatase: gmhB (KFB96_16855).
(4) D-glycero-beta-D-manno-Heptose 1-phosphate => ADP-D-glycero-beta-D-manno-heptose. ATP + D-glycero-beta-D-manno-Heptose 1-phosphate <=> Diphosphate + ADP-D-glycero-beta-D-manno-heptose (R05644, EC 2.7.7.70). Catalysed by D-beta-D-heptose 7-phosphate kinase / D-beta-D-heptose 1-phosphate adenosyltransferase: hldE.
(5) ADP-D-glycero-beta-D-manno-heptose => ADP-L-glycero-beta-D-manno-heptose. Reaction R05176. No gene is listed for this step.

GDP-DDmanHep biosynthesis, sedoheptulose-7P => GDP-DDmanHep (module M01028, partly present)
(1) Sedoheptulose 7-phosphate <=> D-glycero-alpha-D-manno-Heptose 7-phosphate (R09769, EC 5.3.1.28). Catalysed by D-sedoheptulose 7-phosphate isomerase: KFB96_19455.
(2) D-glycero-alpha-D-manno-Heptose 7-phosphate => D-glycero-alpha-D-manno-Heptose 1,7-bisphosphate. Reaction R09770. No gene is listed for this step.
(3) D-glycero-alpha-D-manno-Heptose 1,7-bisphosphate => D-glycero-alpha-D-manno-Heptose 1-phosphate. D-glycero-alpha-D-manno-Heptose 1,7-bisphosphate + H2O <=> D-glycero-alpha-D-manno-Heptose 1-phosphate + Orthophosphate (R09771, EC 3.1.3.83). Catalysed by D-glycero-D-manno-heptose 1,7-bisphosphate phosphatase: gmhB.
(4) D-glycero-alpha-D-manno-Heptose 1-phosphate => GDP-D-glycero-alpha-D-manno-heptose. Reaction R09772. No gene is listed for this step.

UDP-MurNAc biosynthesis, anhMurNAc => UDP-MurNAc (module M00996, partly present)
(1) 1,6-Anhydro-N-acetyl-beta-muramate => N-Acetylmuramic acid 6-phosphate. Reaction R12755. No gene is listed for this step.
(2) N-Acetylmuramic acid 6-phosphate => N-Acetylmuramate. Reaction R11785. No gene is listed for this step.
(3) N-Acetylmuramate => N-Acetylmuramic acid alpha-1-phosphate. N-Acetylmuramate + ATP <=> N-Acetylmuramic acid alpha-1-phosphate + ADP (R11024, EC 2.7.1.221). Catalysed by N-acetylmuramate 1-kinase: KFB96_19875.
(4) N-Acetylmuramic acid alpha-1-phosphate => UDP-N-acetylmuramate. N-Acetylmuramic acid alpha-1-phosphate + UTP <=> UDP-N-acetylmuramate + Diphosphate (R11025, EC 2.7.7.99). Catalysed by N-acetyl-alpha-D-muramate 1-phosphate uridylyltransferase: KFB96_13010.

Further reactions
* D-Glucose 1-phosphate => CDP-glucose. CTP + D-Glucose 1-phosphate <=> Diphosphate + CDP-glucose (R00956, EC 2.7.7.33). Catalysed by glucose-1-phosphate cytidylyltransferase: rfbF (KFB96_07720).
* CDP-4-dehydro-6-deoxy-D-glucose => CDP-4-dehydro-3,6-dideoxy-D-glucose. CDP-4-dehydro-3,6-dideoxy-D-glucose + NAD+ + H2O <=> CDP-4-dehydro-6-deoxy-D-glucose + NADH + H+ (R03391, EC 1.17.1.1). Catalysed by CDP-4-dehydro-6-deoxyglucose reductase, E3: KFB96_04040, KFB96_23830.
* CDP-4-dehydro-6-deoxy-D-glucose => CDP-4-dehydro-3,6-dideoxy-D-glucose. CDP-4-dehydro-3,6-dideoxy-D-glucose + NADP+ + H2O <=> CDP-4-dehydro-6-deoxy-D-glucose + NADPH + H+ (R03392, EC 1.17.1.1). Catalysed by CDP-4-dehydro-6-deoxyglucose reductase, E3: KFB96_04040, KFB96_23830.
* dTDP-4-oxo-6-deoxy-D-glucose => dTDP-4-amino-4,6-dideoxy-D-glucose. dTDP-4-amino-4,6-dideoxy-D-glucose + 2-Oxoglutarate <=> dTDP-4-oxo-6-deoxy-D-glucose + L-Glutamate (R02773, EC 2.6.1.33). Catalysed by dTDP-4-amino-4,6-dideoxy-D-glucose transaminase: KFB96_06625.
* dTDP-4-oxo-6-deoxy-D-glucose => dTDP-4-amino-4,6-dideoxy-D-galactose. dTDP-4-amino-4,6-dideoxy-D-galactose + 2-Oxoglutarate <=> dTDP-4-oxo-6-deoxy-D-glucose + L-Glutamate (R04438, EC 2.6.1.59). Catalysed by dTDP-4-amino-4,6-dideoxygalactose transaminase: rffA (KFB96_06315).
* UDP-glucuronate => UDP-D-xylose. UDP-glucuronate <=> UDP-D-xylose + CO2 (R01384, EC 4.1.1.35). Catalysed by UDP-glucuronate decarboxylase: KFB96_07735, KFB96_25045.
* UDP-N-acetyl-alpha-D-glucosamine <=> UDP-N-acetyl-D-mannosamine (R00420, EC 5.1.3.14). Catalysed by UDP-N-acetylglucosamine 2-epimerase (non-hydrolysing): wecB (KFB96_06270).
* UDP-glucose <=> UDP-alpha-D-galactose (R00291, EC 5.1.3.2). Catalysed by UDP-glucose 4-epimerase: galE (KFB96_11160).
* D-Glucose 1-phosphate => ADP-glucose. ATP + D-Glucose 1-phosphate <=> Diphosphate + ADP-glucose (R00948, EC 2.7.7.27). Catalysed by glucose-1-phosphate adenylyltransferase: glgC (KFB96_00500), KFB96_10595, glgC (KFB96_18835).
* GDP-mannose => GDP-D-mannuronate. GDP-mannose + H2O + 2 NAD+ <=> GDP-D-mannuronate + 2 NADH + 2 H+ (R00880, EC 1.1.1.132). Catalysed by GDP-mannose 6-dehydrogenase: KFB96_07615.
* alpha-D-Glucose 6-phosphate <=> D-Fructose 6-phosphate (R13199, EC 5.3.1.9). Catalysed by glucose-6-phosphate isomerase: pgi (KFB96_26170).
* N-Acetyl-D-glucosamine => N-Acetyl-alpha-D-glucosamine 1-phosphate. N-Acetyl-D-glucosamine + ATP <=> N-Acetyl-alpha-D-glucosamine 1-phosphate + ADP (R08968, EC 2.7.1.162, 2.7.1.-). Catalysed by N-acetylmuramate 1-kinase: KFB96_19875.
* D-Fructose => D-Fructose 6-phosphate. ATP + D-Fructose <=> ADP + D-Fructose 6-phosphate (R00760, EC 2.7.1.4). Catalysed by fructokinase: KFB96_10550.

Modules complete in this genome
* CMP-KDO biosynthesis, ribulose-5P => CMP-KDO (M00063)
* UDP-Glc biosynthesis, Glc => UDP-Glc (M00549)
* dTDP-L-Rha biosynthesis, Glc-1P => dTDP-L-Rha (M00793)
* UDP-GlcNAc biosynthesis, prokaryotes, Fru-6P => UDP-GlcNAc (M00909)
* UDP-MurNAc biosynthesis, Fru-6P => UDP-MurNAc (M00995)
* GDP-L-Fuc biosynthesis, GDP-Man => GDP-L-Fuc (M01016)
* UDP-GalNAcA biosynthesis, UDP-GlcNAc => UDP-GalNAcA (M01036)
* UDP-GlcA/GalA biosynthesis, UDP-Glc => UDP-GlcA => UDP-GalA (M00999)
* UDP-ManNAc3NAcA biosynthesis, UDP-GlcNAc => UDP-ManNAc3NAcA (M01035)
* GDP-Man biosynthesis, Fru-6P => GDP-Man (M01000)
